Organism: Homo sapiens
Category: Metabolite Pathway / Metabolic

## Summary
A triglyceride (TG, triacylglycerol, TAG, or triacylglyceride) is an ester derived from glycerol and three fatty acids. Triglycerides are the main constituents of body fat in humans and other animals, as well as vegetable fat. They are also present in the blood to enable the bidirectional transference of adipose fat and blood glucose from the liver, and are a major component of human skin oils. (Wikipedia) De novo biosynthesis of triglycerides is also known as the phosphatidic acid pathway, and it is mainly associated with the liver and adipose tissue. All membrane-localized enzymes are coloured dark green in the image. First, dihydroxyacetone phosphate (or glycerone phosphate) from glycolysis is used by the cytosolic enzyme glycerol-3-phosphate dehydrogenase [NAD(+)] to synthesize sn-glycerol 3-phosphate. Second, the mitochondrial outer membrane enzyme glycerol-3-phosphate acyltransferase esterifies an acyl-group to the sn-1 position of sn-glycerol 3-phosphate to form 1-acyl-sn-glycerol 3-phosphate (lysophosphatidic acid or LPA). The next three steps are localized to the endoplasmic reticulum membrane. The enzyme 1-acyl-sn-glycerol-3-phosphate acyltransferase converts LPA into phosphatidic acid (1,2-diacyl-sn-glycerol 3-phosphate) by esterifying an acyl-group to the sn-2 position of the glycerol backbone. Next, magnesium-dependent phosphatidate phosphatase catalyzes the conversion of phosphatidic acid into diacylglycerol. Last, the enzyme diacylglycerol O-acyltransferase synthesizes triacylglycerol from diacylglycerol and a fatty acyl-CoA.

## Proteins
Glycerol-3-phosphate acyltransferase 1, mitochondrial (GPAM, Q9HCL2); Glycerol-3-phosphate dehydrogenase [NAD(+)], cytoplasmic (GPD1, P21695); 1-acyl-sn-glycerol-3-phosphate acyltransferase alpha (AGPAT1, Q99943); Diacylglycerol O-acyltransferase 1 (DGAT1, O75907); Phosphatidate phosphatase LPIN1 (LPIN1, Q14693)

## Metabolites
Anteisoheneicosanoyl-CoA; Coenzyme A; DG(10:0/i-20:0/0:0); Decanoyl-CoA; Dihydroxyacetone phosphate; Glycerol 3-phosphate; Hydrogen Ion; Isoeicosanoyl-CoA; LPA(10:0/0:0); NAD; NADH; PA(10:0/i-20:0); Phosphate; TG(10:0/i-20:0/a-21:0); Water

## Steps
1. NADH + Dihydroxyacetone phosphate + Hydrogen Ion => NAD + Glycerol 3-phosphate; catalysed by Glycerol-3-phosphate dehydrogenase [NAD(+)], cytoplasmic (GPD1)
2. Decanoyl-CoA + Glycerol 3-phosphate => Coenzyme A + LPA(10:0/0:0); catalysed by Glycerol-3-phosphate acyltransferase 1, mitochondrial (GPAM)
3. LPA(10:0/0:0) + Isoeicosanoyl-CoA => Coenzyme A + PA(10:0/i-20:0); catalysed by 1-acyl-sn-glycerol-3-phosphate acyltransferase alpha (AGPAT1)
4. PA(10:0/i-20:0) + Water => Phosphate + DG(10:0/i-20:0/0:0); catalysed by Phosphatidate phosphatase LPIN1 (LPIN1)
5. Anteisoheneicosanoyl-CoA + DG(10:0/i-20:0/0:0) => Coenzyme A + TG(10:0/i-20:0/a-21:0); catalysed by Diacylglycerol O-acyltransferase 1 (DGAT1)

## Linked pathways
Glycolysis via Dihydroxyacetone phosphate

## References
PMID 18238778, PMID 21873652, PMID 16214399, PMID 8944226, PMID 24549054, PMID 7772607, PMID 14702039, PMID 17974005

Pathway: De Novo Triacylglycerol Biosynthesis TG(10:0/i-20:0/a-21:0) (SMP0032309, PW033208)